# Metabolic pathways - Pyricularia pennisetigena (part 7 of 9)
KEGG pathway ppei01100
Organism: Pyricularia pennisetigena (Eukaryotes > Fungi > Ascomycetes > Sordariomycetes)
Derived from the reference map by orthology, which does not show that the pathway is active here.

Further reactions
- Sulfite <=> Sulfate. Sulfite + Oxygen + H2O <=> Sulfate + Hydrogen peroxide (R00533, EC 1.8.3.1). Catalysed by sulfite oxidase: PpBr36_02820, PpBr36_10894.
- Hydrogen sulfide <=> S-Sulfanylglutathione. Hydrogen sulfide + Glutathione + Quinone <=> S-Sulfanylglutathione + Hydroquinone (R11929, EC 1.8.5.8). Catalysed by eukaryotic sulfide quinone oxidoreductase: PpBr36_06762.
- L-Methionine <=> L-Methionine S-oxide. L-Methionine + Thioredoxin disulfide + H2O <=> L-Methionine S-oxide + Thioredoxin (R02025, EC 1.8.4.14). Catalysed by L-methionine (R)-S-oxide reductase: PpBr36_01975.
- 1-(5'-Phosphoribosyl)-5-amino-4-imidazolecarboxamide <=> 5-Amino-4-imidazolecarboxyamide. 1-(5'-Phosphoribosyl)-5-amino-4-imidazolecarboxamide + Diphosphate <=> 5-Amino-4-imidazolecarboxyamide + 5-Phospho-alpha-D-ribose 1-diphosphate (R04378, EC 2.4.2.7). Catalysed by adenine phosphoribosyltransferase: PpBr36_08495.
- Dimethylallyl diphosphate <=> tRNA containing 6-isopentenyladenosine. Dimethylallyl diphosphate + tRNA adenine <=> Diphosphate + tRNA containing 6-isopentenyladenosine (R01122, EC 2.5.1.75). Catalysed by tRNA dimethylallyltransferase: PpBr36_03223.
- Dimethylallyl diphosphate <=> Isopentenyladenosine-5'-triphosphate. Dimethylallyl diphosphate + ATP <=> Isopentenyladenosine-5'-triphosphate + Diphosphate (R08051, EC 2.5.1.112). Catalysed by adenylate dimethylallyltransferase (cytokinin synthase): PpBr36_10100.
- 3-Methyl-2-oxobutanoic acid <=> [Dihydrolipoyllysine-residue (2-methylpropanoyl)transferase] S-(2-methylpropanoyl)dihydrolipoyllysine. 3-Methyl-2-oxobutanoic acid + Enzyme N6-(lipoyl)lysine <=> [Dihydrolipoyllysine-residue (2-methylpropanoyl)transferase] S-(2-methylpropanoyl)dihydrolipoyllysine + CO2 (R01701, EC 1.2.4.4). Catalysed by 2-oxoisovalerate dehydrogenase E1 component subunit alpha: PpBr36_04299.
- 2-Oxobutanoate <=> 2-(alpha-Hydroxypropyl)thiamine diphosphate. 2-Oxobutanoate + Thiamin diphosphate <=> 2-(alpha-Hydroxypropyl)thiamine diphosphate + CO2 (R10996, EC 1.2.4.4). Catalysed by 2-oxoisovalerate dehydrogenase E1 component subunit alpha: PpBr36_04299.
- 2-(alpha-Hydroxypropyl)thiamine diphosphate <=> Enzyme N6-(S-propyldihydrolipoyl)lysine. 2-(alpha-Hydroxypropyl)thiamine diphosphate + Enzyme N6-(lipoyl)lysine <=> Enzyme N6-(S-propyldihydrolipoyl)lysine + Thiamin diphosphate (R10997, EC 1.2.4.4). Catalysed by 2-oxoisovalerate dehydrogenase E1 component subunit alpha: PpBr36_04299.
- (S)-3-Methyl-2-oxopentanoic acid <=> [Dihydrolipoyllysine-residue (2-methylpropanoyl)transferase] S-(2-methylbutanoyl)dihydrolipoyllysine. (S)-3-Methyl-2-oxopentanoic acid + Enzyme N6-(lipoyl)lysine <=> [Dihydrolipoyllysine-residue (2-methylpropanoyl)transferase] S-(2-methylbutanoyl)dihydrolipoyllysine + CO2 (R04225, EC 1.2.4.4). Catalysed by 2-oxoisovalerate dehydrogenase E1 component subunit alpha: PpBr36_04299.
- (S)-2-Methylbutanoyl-CoA <=> [Dihydrolipoyllysine-residue (2-methylpropanoyl)transferase] S-(2-methylbutanoyl)dihydrolipoyllysine. (S)-2-Methylbutanoyl-CoA + Enzyme N6-(dihydrolipoyl)lysine <=> CoA + [Dihydrolipoyllysine-residue (2-methylpropanoyl)transferase] S-(2-methylbutanoyl)dihydrolipoyllysine (R03174, EC 2.3.1.168). Catalysed by 2-oxoisovalerate dehydrogenase E2 component (dihydrolipoyl transacylase): PpBr36_00235.
- D-Fructose <=> D-Fructose 6-phosphate. ATP + D-Fructose <=> ADP + D-Fructose 6-phosphate (R00760, EC 2.7.1.1). Catalysed by hexokinase: PpBr36_07628, PpBr36_08534, PpBr36_09448.
- D-Fructose 1-phosphate <=> Glycerone phosphate. D-Fructose 1-phosphate <=> Glycerone phosphate + D-Glyceraldehyde (R02568, EC 4.1.2.13). Catalysed by fructose-bisphosphate aldolase, class II: PpBr36_03877, PpBr36_08920, PpBr36_09503.
- alpha-D-Glucose <=> beta-D-Glucose (R01602, EC 5.1.3.3). Catalysed by aldose 1-epimerase: PpBr36_04187, PpBr36_04315, PpBr36_06378.
- beta-D-Glucose <=> beta-D-Glucose 6-phosphate. ATP + beta-D-Glucose <=> ADP + beta-D-Glucose 6-phosphate (R01600, EC 2.7.1.1). Catalysed by hexokinase: PpBr36_07628, PpBr36_08534, PpBr36_09448.
- alpha-D-Glucose <=> Dextrin. Dextrin + H2O <=> D-Glucose + Dextrin (R01791, EC 3.2.1.10, 3.2.1.3). Catalysed by glucoamylase: PpBr36_08041; oligo-1,6-glucosidase: PpBr36_02458.
- CTP <=> CMP. CTP + H2O <=> CMP + Diphosphate (R00515, EC 3.6.1.-). Catalysed by nucleoside triphosphate pyrophosphatase: PpBr36_00828.
- Cytidine <=> Uridine. Cytidine + H2O <=> Uridine + Ammonia (R01878, EC 3.5.4.5). Catalysed by cytidine deaminase: PpBr36_07713.
- Uridine <=> Uracil. Uridine + H2O <=> Uracil + D-Ribose (R01080, EC 3.2.2.3). Catalysed by uridine nucleosidase: PpBr36_05147.
- Malonate <=> Malonyl-CoA. ATP + Malonate + CoA <=> AMP + Diphosphate + Malonyl-CoA (R12300, EC 6.2.1.76, 6.2.1.-). Catalysed by malonyl-CoA/methylmalonyl-CoA synthetase: PpBr36_00313.
- Uracil <=> Pseudouridine 5'-phosphate. Uracil + D-Ribose 5-phosphate <=> Pseudouridine 5'-phosphate + H2O (R01055, EC 4.2.1.70). Catalysed by pseudouridylate synthase / pseudouridine kinase: PpBr36_01121.
- CMP <=> Cytidine. ATP + Cytidine <=> ADP + CMP (R00513, EC 2.7.1.48). Catalysed by uridine kinase: PpBr36_04624.
- CMP <=> Cytidine. UTP + Cytidine <=> UDP + CMP (R00516). Catalysed by uridine kinase: PpBr36_04624.
- CMP <=> Cytidine. GTP + Cytidine <=> GDP + CMP (R00517, EC 2.7.1.48). Catalysed by uridine kinase: PpBr36_04624.
- CMP <=> Cytidine. dATP + Cytidine <=> dADP + CMP (R01548). Catalysed by uridine kinase: PpBr36_04624.
- CMP <=> Cytidine. dGTP + Cytidine <=> dGDP + CMP (R02091). Catalysed by uridine kinase: PpBr36_04624.
- CMP <=> Cytidine. dCTP + Cytidine <=> dCDP + CMP (R02371). Catalysed by uridine kinase: PpBr36_04624.
- CMP <=> Cytidine. dUTP + Cytidine <=> dUDP + CMP (R02372). Catalysed by uridine kinase: PpBr36_04624.
- CTP <=> CDP. CTP + H2O <=> CDP + Orthophosphate (R00569, EC 3.6.1.5). Catalysed by Golgi apyrase: PpBr36_01707.
- CDP <=> CMP. ATP + CMP <=> ADP + CDP (R00512, EC 2.7.4.14). Catalysed by UMP-CMP kinase: PpBr36_01113.
- CDP <=> CMP. CDP + H2O <=> CMP + Orthophosphate (R00514, EC 3.6.1.5). Catalysed by Golgi apyrase: PpBr36_01707.
- UTP <=> UDP. UTP + H2O <=> UDP + Orthophosphate (R00159, EC 3.6.1.5). Catalysed by Golgi apyrase: PpBr36_01707.
- dUDP <=> dUMP. ATP + dUMP <=> ADP + dUDP (R02098, EC 2.7.4.9). Catalysed by dTMP kinase: PpBr36_03202.
- dUMP <=> dCMP. dCMP + H2O <=> dUMP + Ammonia (R01663, EC 3.5.4.12). Catalysed by dCMP deaminase: PpBr36_01941.
- D-Proline <=> 1-Pyrroline-2-carboxylate. D-Proline + Oxygen <=> 1-Pyrroline-2-carboxylate + Hydrogen peroxide (R02894, EC 1.4.3.3). Catalysed by D-amino-acid oxidase: PpBr36_01447.
- Cadaverine <=> 5-Aminopentanal. Cadaverine + H2O + Oxygen <=> 5-Aminopentanal + Ammonia + Hydrogen peroxide (R06740, EC 1.4.3.21). Catalysed by primary-amine oxidase: PpBr36_00010, PpBr36_02627, PpBr36_02682, PpBr36_06474, PpBr36_09752, PpBr36_10087.
- (S)-2,3,4,5-Tetrahydropyridine-2-carboxylate <=> L-Pipecolate. L-Pipecolate + Oxygen <=> (S)-2,3,4,5-Tetrahydropyridine-2-carboxylate + Hydrogen peroxide (R02204, EC 1.5.3.7). Catalysed by sarcosine oxidase / L-pipecolate oxidase: PpBr36_00554.
- D-Serine <=> Pyruvate. D-Serine <=> Pyruvate + Ammonia (R00221, EC 4.3.1.18). Catalysed by D-serine ammonia-lyase: PpBr36_00054.
- L-Serine <=> Dehydroalanine. L-Serine <=> Dehydroalanine + H2O (R00590, EC 4.3.1.17). Catalysed by L-serine/L-threonine ammonia-lyase: PpBr36_07427.
- L-Serine <=> L-Cysteine. L-Serine + Hydrogen sulfide <=> L-Cysteine + H2O (R00891, EC 4.2.1.22). Catalysed by cystathionine beta-synthase: PpBr36_02258.
- L-Serine <=> 5,10-Methylenetetrahydromethanopterin. L-Serine + 5,6,7,8-Tetrahydromethanopterin <=> 5,10-Methylenetetrahydromethanopterin + Glycine + H2O (R09099, EC 2.1.2.1). Catalysed by glycine hydroxymethyltransferase: PpBr36_05422, PpBr36_08219.
- UDP-N-acetyl-alpha-D-glucosamine <=> Chitin. UDP-N-acetyl-alpha-D-glucosamine + Chitin <=> UDP + Chitin (R02335, EC 2.4.1.16). Catalysed by chitin synthase: PpBr36_01321, PpBr36_02885, PpBr36_03073, PpBr36_03074, PpBr36_03104, PpBr36_04631, PpBr36_07741.
- Chitin <=> N-Acetyl-D-glucosamine. Chitin + H2O <=> N-Acetyl-D-glucosamine + Chitin (R01206, EC 3.2.1.14, 3.2.1.231). Catalysed by chitinase: PpBr36_00749, PpBr36_02254, PpBr36_03845, PpBr36_05457, PpBr36_07966, PpBr36_09068, PpBr36_09662, PpBr36_10669, PpBr36_11223; basic endochitinase B: PpBr36_07260; exo-chitodextrinase (reducing end): PpBr36_01483.
- Chitin <=> Chitobiose. Chitin + H2O <=> Chitobiose + Chitin (R02334, EC 3.2.1.14). Catalysed by chitinase: PpBr36_00749, PpBr36_02254, PpBr36_03845, PpBr36_05457, PpBr36_07966, PpBr36_09068, PpBr36_09662, PpBr36_10669, PpBr36_11223; basic endochitinase B: PpBr36_07260.
- Chitobiose <=> N-Acetyl-D-glucosamine. Chitobiose + H2O <=> 2 N-Acetyl-D-glucosamine (R00022, EC 3.2.1.52). Catalysed by beta-N-acetylhexosaminidase: PpBr36_08535; hexosaminidase: PpBr36_01558, PpBr36_02582, PpBr36_07694.
- Uroporphyrinogen I <=> Coproporphyrinogen I. Uroporphyrinogen I <=> Coproporphyrinogen I + 4 CO2 (R04972, EC 4.1.1.37). Catalysed by uroporphyrinogen decarboxylase: PpBr36_01142.
- Heme <=> Cytochrome c. Cytochrome c <=> Apocytochrome c + Heme (R02480, EC 4.4.1.17). Catalysed by cytochrome c heme-lyase: PpBr36_05092, PpBr36_10149.
- Heme <=> Heme O. Heme + H2O + trans,trans-Farnesyl diphosphate <=> Heme O + Diphosphate (R07411, EC 2.5.1.141). Catalysed by heme o synthase: PpBr36_02769.
- Heme O <=> Heme A. Heme O + H2O + 2 Acceptor <=> Heme A + 2 Reduced acceptor (R07412, EC 1.17.99.9). Catalysed by heme a synthase: PpBr36_03339.
- L-Proline <=> Hydroxyproline. L-Proline + 2-Oxoglutarate + Oxygen <=> Hydroxyproline + Succinate + CO2 (R01252, EC 1.14.11.2). Catalysed by prolyl 4-hydroxylase: PpBr36_00638, PpBr36_01807, PpBr36_05857.
- Hydroxyproline <=> L-1-Pyrroline-3-hydroxy-5-carboxylate. Hydroxyproline + NAD+ <=> L-1-Pyrroline-3-hydroxy-5-carboxylate + NADH + H+ (R03291, EC 1.5.1.2). Catalysed by pyrroline-5-carboxylate reductase: PpBr36_05963.
- Hydroxyproline <=> L-1-Pyrroline-3-hydroxy-5-carboxylate. Hydroxyproline + NADP+ <=> L-1-Pyrroline-3-hydroxy-5-carboxylate + NADPH + H+ (R03293, EC 1.5.1.2). Catalysed by pyrroline-5-carboxylate reductase: PpBr36_05963.
- alpha-D-Ribose 1-phosphate <=> D-Ribose 5-phosphate (R01057, EC 5.4.2.2). Catalysed by phosphoglucomutase: PpBr36_05335.
- UMP <=> UTP. UTP + H2O <=> UMP + Diphosphate (R00662, EC 3.6.1.-). Catalysed by nucleoside triphosphate pyrophosphatase: PpBr36_00828.
- UMP <=> Uracil. UMP + Diphosphate <=> Uracil + 5-Phospho-alpha-D-ribose 1-diphosphate (R00966, EC 2.4.2.9). Catalysed by uracil phosphoribosyltransferase: PpBr36_03632, PpBr36_07388.
- UMP <=> Uridine. UTP + Uridine <=> UDP + UMP (R00967). Catalysed by uridine kinase: PpBr36_04624.
- UMP <=> Uridine. GTP + Uridine <=> GDP + UMP (R00968, EC 2.7.1.48). Catalysed by uridine kinase: PpBr36_04624.
- UMP <=> Uridine. ITP + Uridine <=> IDP + UMP (R00970). Catalysed by uridine kinase: PpBr36_04624.
- UMP <=> Uridine. dGTP + Uridine <=> dGDP + UMP (R01880). Catalysed by uridine kinase: PpBr36_04624.
- UMP <=> Uridine. dTTP + Uridine <=> dTDP + UMP (R02097). Catalysed by uridine kinase: PpBr36_04624.
- UMP <=> Uridine. dCTP + Uridine <=> dCDP + UMP (R02327). Catalysed by uridine kinase: PpBr36_04624.
- UMP <=> Uridine. dUTP + Uridine <=> dUDP + UMP (R02332). Catalysed by uridine kinase: PpBr36_04624.
- Riboflavin <=> FMN. FMN + H2O <=> Riboflavin + Orthophosphate (R00548, EC 3.1.3.2). Catalysed by acid phosphatase: PpBr36_05885, PpBr36_06847, PpBr36_07525, PpBr36_08612, PpBr36_10877; low molecular weight phosphotyrosine protein phosphatase: PpBr36_03314.
- Thiamin diphosphate <=> Thiamin triphosphate. Thiamin diphosphate + ADP <=> Thiamin triphosphate + AMP (R11319, EC 2.7.4.3). Catalysed by adenylate kinase: PpBr36_08083.
- 1-Phosphatidyl-D-myo-inositol <=> Inositol 1-phosphate. 1-Phosphatidyl-D-myo-inositol + H2O <=> Inositol 1-phosphate + 1,2-Diacyl-sn-glycerol (R03332, EC 3.1.4.11, 4.6.1.13). Catalysed by 1-phosphatidylinositol phosphodiesterase: PpBr36_00401; phosphatidylinositol phospholipase C, delta: PpBr36_07028.
- Inositol 1-phosphate <=> myo-Inositol. Inositol 1-phosphate + H2O <=> myo-Inositol + Orthophosphate (R01185, EC 3.1.3.25). Catalysed by myo-inositol-1(or 4)-monophosphatase: PpBr36_03005.
- myo-Inositol + CDP-diacylglycerol <=> 1-Phosphatidyl-D-myo-inositol. CDP-diacylglycerol + myo-Inositol <=> CMP + 1-Phosphatidyl-D-myo-inositol (R01802, EC 2.7.8.11). Catalysed by CDP-diacylglycerol--inositol 3-phosphatidyltransferase: PpBr36_02052.
- 1-Phosphatidyl-D-myo-inositol <=> 1-Phosphatidyl-1D-myo-inositol 3-phosphate. ATP + 1-Phosphatidyl-D-myo-inositol <=> ADP + 1-Phosphatidyl-1D-myo-inositol 3-phosphate (R03362, EC 2.7.1.137). Catalysed by phosphatidylinositol 3-kinase: PpBr36_09478.
- 1-Phosphatidyl-D-myo-inositol <=> 1-Phosphatidyl-1D-myo-inositol 4-phosphate. 1-Phosphatidyl-1D-myo-inositol 4-phosphate + H2O <=> 1-Phosphatidyl-D-myo-inositol + Orthophosphate (R11680, EC 3.1.3.-). Catalysed by phosphatidylinositol 4-phosphatase: PpBr36_00680.
- 1-Phosphatidyl-1D-myo-inositol 4-phosphate <=> 1-Phosphatidyl-D-myo-inositol 4,5-bisphosphate. 1-Phosphatidyl-D-myo-inositol 4,5-bisphosphate + H2O <=> 1-Phosphatidyl-1D-myo-inositol 4-phosphate + Orthophosphate (R04404, EC 3.1.3.36). Catalysed by inositol polyphosphate 5-phosphatase INPP5B/F: PpBr36_07955; synaptojanin: PpBr36_05362.
- (GlcN)1 (Ino(acyl)-P)1 (Man)4 (EtN)1 (P)1 <=> (GlcN)1 (Ino(acyl)-P)1 (Man)4 (EtN)2 (P)2. Phosphatidylethanolamine + G00140 <=> 1,2-Diacyl-sn-glycerol + G00141 (R05923, EC 2.7.-.-). Catalysed by GPI ethanolamine phosphate transferase 2/3 subunit F: PpBr36_02842; GPI ethanolamine phosphate transferase 3 subunit O: PpBr36_03360.
- (GlcN)1 (Ino(acyl)-P)1 (Man)4 (EtN)2 (P)2 <=> (GlcN)1 (Ino(acyl)-P)1 (Man)4 (EtN)3 (P)3. Phosphatidylethanolamine + G00141 <=> 1,2-Diacyl-sn-glycerol + G00151 (R05924, EC 2.7.-.-). Catalysed by GPI ethanolamine phosphate transferase 2/3 subunit F: PpBr36_02842; ethanolamine phosphate transferase 2 subunit G: PpBr36_00510.
- Menaquinone <=> Menaquinol. Menaquinone + H+ + NADH <=> Menaquinol + NAD+ (R02964, EC 1.6.5.2). Catalysed by NAD(P)H dehydrogenase (quinone): PpBr36_01088.
- 4-Hydroxybenzoate <=> Benzoate. Benzoate + [Reduced NADPH---hemoprotein reductase] + Oxygen <=> 4-Hydroxybenzoate + [Oxidized NADPH---hemoprotein reductase] + H2O (R01295, EC 1.14.14.92). Catalysed by benzoate 4-monooxygenase: PpBr36_03941.
- 2-Polyprenyl-6-methoxyphenol <=> 2-Polyprenyl-6-methoxy-1,4-benzoquinone. 2-Polyprenyl-6-methoxyphenol + Oxygen <=> 2-Polyprenyl-6-methoxy-1,4-benzoquinone + H2O (R08773, EC 1.14.13.-). Catalysed by 4-hydroxy-3-polyprenylbenzoate 5-hydroxylase / 2-methoxy-6-polyprenylphenol 4-hydroxylase: PpBr36_07625.
- 2-Polyprenyl-6-methoxy-1,4-benzoquinone <=> 2-Polyprenyl-3-methyl-6-methoxy-1,4-benzoquinone. 2-Polyprenyl-6-methoxy-1,4-benzoquinone + S-Adenosyl-L-methionine <=> 2-Polyprenyl-3-methyl-6-methoxy-1,4-benzoquinone + S-Adenosyl-L-homocysteine (R08774). Catalysed by 2-methoxy-6-polyprenyl-1,4-benzoquinol methylase: PpBr36_04298.
- L-Homocysteine <=> L-Methionine. S-Methyl-L-methionine + L-Homocysteine <=> 2 L-Methionine (R11063, EC 2.1.1.10). Catalysed by homocysteine S-methyltransferase: PpBr36_04707.
- Sucrose <=> D-Glucose + D-Fructose. Sucrose + H2O <=> D-Fructose + D-Glucose (R00801, EC 3.2.1.10, 3.2.1.20, 3.2.1.26). Catalysed by oligo-1,6-glucosidase: PpBr36_02458; alpha-glucosidase: PpBr36_07759; beta-fructofuranosidase: PpBr36_00015, PpBr36_02611, PpBr36_07101.
- alpha,alpha-Trehalose <=> D-Glucose. alpha,alpha-Trehalose + H2O <=> 2 D-Glucose (R00010, EC 3.2.1.28). Catalysed by alpha,alpha-trehalase: PpBr36_00769, PpBr36_03185.
- UDP-glucose <=> alpha,alpha'-Trehalose 6-phosphate. UDP-glucose + alpha-D-Glucose 6-phosphate <=> UDP + alpha,alpha'-Trehalose 6-phosphate (R02737, EC 2.4.1.15). Catalysed by trehalose 6-phosphate synthase: PpBr36_04320; trehalose 6-phosphate synthase/phosphatase: PpBr36_06577.
- alpha,alpha'-Trehalose 6-phosphate <=> alpha,alpha-Trehalose. alpha,alpha'-Trehalose 6-phosphate + H2O <=> alpha,alpha-Trehalose + Orthophosphate (R02778, EC 3.1.3.12). Catalysed by trehalose 6-phosphate synthase/phosphatase: PpBr36_06577.
- Cellulose <=> Cellobiose. Cellulose + H2O <=> Cellulose + Cellobiose (R02886, EC 3.2.1.91). Catalysed by cellulose 1,4-beta-cellobiosidase: PpBr36_03812, PpBr36_04081, PpBr36_07302; cellulose 1,4-beta-cellobiosidase: PpBr36_03866, PpBr36_05338, PpBr36_07950.
- Cellobiose <=> D-Glucose. Cellobiose + H2O <=> 2 D-Glucose (R00306, EC 3.2.1.21). Catalysed by beta-glucosidase: PpBr36_00472; beta-glucosidase: PpBr36_00909, PpBr36_00953, PpBr36_01413, PpBr36_01549, PpBr36_02548, PpBr36_04126, PpBr36_04692, PpBr36_04863, PpBr36_04885, PpBr36_05083, PpBr36_06647, PpBr36_07609, PpBr36_09567, PpBr36_10835.
- Cellulose <=> Cellodextrin. Cellulose + H2O <=> Cellulose + Cellodextrin (R11307, EC 3.2.1.4). Catalysed by endoglucanase: PpBr36_05991, PpBr36_06757, PpBr36_08638, PpBr36_08835; cellulase: PpBr36_04110, PpBr36_07151, PpBr36_09876.
- Cellodextrin <=> Cellobiose. Cellodextrin + (n-2) H2O <=> (n-2) D-Glucose + Cellobiose (R02887, EC 3.2.1.21). Catalysed by beta-glucosidase: PpBr36_00472; beta-glucosidase: PpBr36_00909, PpBr36_00953, PpBr36_01413, PpBr36_01549, PpBr36_02548, PpBr36_04126, PpBr36_04692, PpBr36_04863, PpBr36_04885, PpBr36_05083, PpBr36_06647, PpBr36_07609, PpBr36_09567, PpBr36_10835.
- Cellodextrin <=> Cellobiose (R11308, EC 3.2.1.4, 3.2.1.91). Catalysed by endoglucanase: PpBr36_05991, PpBr36_06757, PpBr36_08638, PpBr36_08835; cellulose 1,4-beta-cellobiosidase: PpBr36_03812, PpBr36_04081, PpBr36_07302; cellulase: PpBr36_04110, PpBr36_07151, PpBr36_09876; cellulose 1,4-beta-cellobiosidase: PpBr36_03866, PpBr36_05338, PpBr36_07950.
- UDP-glucose <=> 1,3-beta-D-Glucan. UDP-glucose + 1,3-beta-D-Glucan <=> UDP + 1,3-beta-D-Glucan (R03118, EC 2.4.1.34). Catalysed by 1,3-beta-glucan synthase: PpBr36_08274.
- 1,3-beta-D-Glucan <=> D-Glucose. 1,3-beta-D-Glucan + H2O <=> D-Glucose + 1,3-beta-D-Glucan (R00308, EC 3.2.1.39, 3.2.1.58). Catalysed by glucan endo-1,3-beta-D-glucosidase: PpBr36_02849, PpBr36_04825, PpBr36_05429, PpBr36_10081; glucan 1,3-beta-glucosidase: PpBr36_00045, PpBr36_06107, PpBr36_08492.
- beta-D-Glucoside <=> D-Glucose. beta-D-Glucoside + H2O <=> D-Glucose + ROH (R03527, EC 3.2.1.21). Catalysed by beta-glucosidase: PpBr36_00472; beta-glucosidase: PpBr36_00909, PpBr36_00953, PpBr36_01413, PpBr36_01549, PpBr36_02548, PpBr36_04126, PpBr36_04692, PpBr36_04863, PpBr36_04885, PpBr36_05083, PpBr36_06647, PpBr36_07609, PpBr36_09567, PpBr36_10835.
- D-Glucuronolactone <=> D-Glucarate. D-Glucuronolactone + NAD+ + 2 H2O <=> D-Glucarate + NADH + H+ (R02957, EC 1.2.1.3). Catalysed by aldehyde dehydrogenase (NAD+): PpBr36_03388, PpBr36_04368, PpBr36_06149, PpBr36_08425.
- L-Xylulose <=> L-Arabitol. L-Arabitol + NAD+ <=> L-Xylulose + NADH + H+ (R01903, EC 1.1.1.12). Catalysed by L-arabinitol 4-dehydrogenase: PpBr36_00731.
- O-Succinyl-L-homoserine <=> 2-Oxobutanoate. O-Succinyl-L-homoserine + H2O <=> 2-Oxobutanoate + Succinate + Ammonia (R00999, EC 2.5.1.48). Catalysed by cystathionine gamma-synthase: PpBr36_06722, PpBr36_07631, PpBr36_10098.
- O-Succinyl-L-homoserine <=> L-Homocysteine. O-Succinyl-L-homoserine + Hydrogen sulfide <=> L-Homocysteine + Succinate (R01288, EC 2.5.1.48). Catalysed by cystathionine gamma-synthase: PpBr36_06722, PpBr36_07631, PpBr36_10098.
- Indole-3-acetaldehyde <=> Indole-3-acetate. Indole-3-acetaldehyde + NAD+ + H2O <=> Indole-3-acetate + NADH + H+ (R02678, EC 1.2.1.3). Catalysed by aldehyde dehydrogenase (NAD+): PpBr36_03388, PpBr36_04368, PpBr36_06149, PpBr36_08425.
- L-Tryptophan <=> Indolepyruvate. L-Tryptophan + H2O + Oxygen <=> Indolepyruvate + Ammonia + Hydrogen peroxide (R00677, EC 1.4.3.2). Catalysed by L-amino-acid oxidase: PpBr36_00898, PpBr36_02533, PpBr36_07936.
- (Indol-3-yl)acetamide <=> Indole-3-acetate. (Indol-3-yl)acetamide + H2O <=> Indole-3-acetate + Ammonia (R03096, EC 3.5.1.4). Catalysed by amidase: PpBr36_04892, PpBr36_05470, PpBr36_06629, PpBr36_10482.
- 3-Indoleacetonitrile <=> Indole-3-acetate. 3-Indoleacetonitrile + 2 H2O <=> Indole-3-acetate + Ammonia (R03093, EC 3.5.5.1). Catalysed by nitrilase: PpBr36_06421.
- L-Tryptophan <=> Indolepyruvate. L-Tryptophan + 2-Oxoglutarate <=> Indolepyruvate + L-Glutamate (R00684, EC 2.6.1.27). Catalysed by tryptophan aminotransferase: PpBr36_09659.
- L-Formylkynurenine <=> Formylanthranilate. L-Formylkynurenine + H2O <=> Formylanthranilate + L-Alanine (R03936, EC 3.7.1.3). Catalysed by kynureninase: PpBr36_10864.
- Formylanthranilate <=> Anthranilate. Formylanthranilate + H2O <=> Formate + Anthranilate (R00988, EC 3.5.1.9). Catalysed by kynurenine formamidase: PpBr36_01698.
- Anthranilate <=> L-Kynurenine. L-Kynurenine + H2O <=> Anthranilate + L-Alanine (R00987, EC 3.7.1.3). Catalysed by kynureninase: PpBr36_10864.
- L-Kynurenine <=> 4-(2-Aminophenyl)-2,4-dioxobutanoate. L-Kynurenine + 2-Oxoglutarate <=> 4-(2-Aminophenyl)-2,4-dioxobutanoate + L-Glutamate (R01956, EC 2.6.1.7). Catalysed by kynurenine aminotransferase: PpBr36_06395.
- 3-Hydroxyanthranilate <=> Cinnavalininate. 2 3-Hydroxyanthranilate + 4 Oxygen <=> Cinnavalininate + 2 Superoxide + 2 Hydrogen peroxide + 2 H+ (R02670, EC 1.11.1.21, 1.11.1.6). Catalysed by catalase: PpBr36_06031, PpBr36_10286; catalase-peroxidase: PpBr36_04016, PpBr36_04784.
- Nicotinate D-ribonucleotide <=> Deamino-NAD+. Deamino-NAD+ + H2O <=> AMP + Nicotinate D-ribonucleotide (R03004, EC 3.6.1.22). Catalysed by NAD+ diphosphatase: PpBr36_00349.
- Nicotinate D-ribonucleotide <=> Nicotinate D-ribonucleoside. Nicotinate D-ribonucleotide + H2O <=> Nicotinate D-ribonucleoside + Orthophosphate (R03346, EC 3.1.3.-). Catalysed by IMP and pyridine-specific 5'-nucleotidase: PpBr36_09354; pyrimidine and pyridine-specific 5'-nucleotidase: PpBr36_01300.
- Nicotinate D-ribonucleoside <=> Nicotinate. Nicotinate D-ribonucleoside + H2O <=> Nicotinate + D-Ribose (R10046, EC 3.2.2.3). Catalysed by uridine nucleosidase: PpBr36_05147.
- Nicotinate D-ribonucleotide <=> Nicotinate D-ribonucleoside. Nicotinate D-ribonucleotide + ADP <=> Nicotinate D-ribonucleoside + ATP (R03347, EC 2.7.1.173). Catalysed by nicotinamide/nicotinate riboside kinase: PpBr36_08040.
- NAD+ <=> NADP+. ATP + NAD+ <=> ADP + NADP+ (R00104, EC 2.7.1.23). Catalysed by NAD+ kinase: PpBr36_01588, PpBr36_07708.
- NAD+ <=> Nicotinamide. NAD+ + Histone N6-acetyl-L-lysine + H2O <=> Nicotinamide + Histone-L-lysine + O-Acetyl-ADP-ribose + H+ (R10633, EC 2.3.1.286). Catalysed by NAD-dependent protein deacetylase SIR2: PpBr36_00291, PpBr36_07079, PpBr36_09601, PpBr36_09971; NAD-dependent protein deacetylase/lipoamidase sirtuin 4: PpBr36_06736; NAD-dependent protein deacetylase sirtuin 5: PpBr36_07259, PpBr36_09965.
- NAD+ <=> Nicotinamide. NAD+ + Protein N6-acetyl-L-lysine + H2O <=> Nicotinamide + Protein lysine + O-Acetyl-ADP-ribose + H+ (R10634, EC 2.3.1.286). Catalysed by NAD-dependent protein deacetylase SIR2: PpBr36_00291, PpBr36_07079, PpBr36_09601, PpBr36_09971; NAD-dependent protein deacetylase/lipoamidase sirtuin 4: PpBr36_06736; NAD-dependent protein deacetylase sirtuin 5: PpBr36_07259, PpBr36_09965.
- NAD+ <=> NADP+. NADPH + NAD+ + H+ <=> NADP+ + NADH + H+ (R13176, EC 7.1.1.1). Catalysed by proton-translocating NAD(P)+ transhydrogenase: PpBr36_02449.
- dGDP <=> dGTP. dGTP + Pyruvate <=> dGDP + Phosphoenolpyruvate (R01858, EC 2.7.1.40). Catalysed by pyruvate kinase: PpBr36_01491.
- dGDP <=> dGMP. ATP + dGMP <=> ADP + dGDP (R02090, EC 2.7.4.8). Catalysed by guanylate kinase: PpBr36_07253.
- dCDP <=> dCMP. ATP + dCMP <=> ADP + dCDP (R01665, EC 2.7.4.14). Catalysed by UMP-CMP kinase: PpBr36_01113.
- Links Enzyme N6-(lipoyl)lysine + 4-Methyl-2-oxopentanoate and [Dihydrolipoyllysine-residue (2-methylpropanoyl)transferase] S-(3-methylbutanoyl)dihydrolipoyllysine. 4-Methyl-2-oxopentanoate + Enzyme N6-(lipoyl)lysine <=> [Dihydrolipoyllysine-residue (2-methylpropanoyl)transferase] S-(3-methylbutanoyl)dihydrolipoyllysine + CO2 (R01702, EC 1.2.4.4). Catalysed by 2-oxoisovalerate dehydrogenase E1 component subunit alpha: PpBr36_04299.
- 1,4-beta-D-Mannan <=> D-Mannose. 1,4-beta-D-Mannan + (n-1) H2O <=> n D-Mannose (R01332, EC 3.2.1.78). Catalysed by mannan endo-1,4-beta-mannosidase: PpBr36_02669, PpBr36_04116.
- GDP-mannose <=> 2-(alpha-D-Mannosyl)-3-phosphoglycerate. GDP-mannose + 3-Phospho-D-glycerate <=> GDP + 2-(alpha-D-Mannosyl)-3-phosphoglycerate (R05768, EC 2.4.1.217). Catalysed by mannosyl-3-phosphoglycerate synthase: PpBr36_05480.
- Ascorbate <=> Dehydroascorbate. Ascorbate + Hydrogen peroxide <=> Dehydroascorbate + 2 H2O (R00644, EC 1.11.1.11). Catalysed by L-ascorbate peroxidase: PpBr36_04871.
- Ascorbate <=> Monodehydroascorbate. 2 Ascorbate + Hydrogen peroxide <=> 2 Monodehydroascorbate + 2 H2O (R09540, EC 1.11.1.11). Catalysed by L-ascorbate peroxidase: PpBr36_04871.
- Formate <=> CO2. Formate + NAD+ <=> H+ + CO2 + NADH (R00519, EC 1.17.1.9). Catalysed by formate dehydrogenase: PpBr36_04514.
- Oxalate <=> Oxalyl-CoA. ATP + Oxalate + CoA <=> AMP + Diphosphate + Oxalyl-CoA (R01558, EC 6.2.1.8). Catalysed by oxalate---CoA ligase: PpBr36_03044.
- 4-Guanidinobutanamide <=> 4-Guanidinobutanoate. 4-Guanidinobutanamide + H2O <=> 4-Guanidinobutanoate + Ammonia (R03180, EC 3.5.1.4). Catalysed by amidase: PpBr36_04892, PpBr36_05470, PpBr36_06629, PpBr36_10482.
- D-Arginine <=> 5-Guanidino-2-oxopentanoate. D-Arginine + H2O + Oxygen <=> 5-Guanidino-2-oxopentanoate + Ammonia + Hydrogen peroxide (R02923, EC 1.4.3.3). Catalysed by D-amino-acid oxidase: PpBr36_01447.
- Pyridoxal phosphate <=> Pyridoxamine phosphate. Pyridoxamine phosphate + H2O + Oxygen <=> Pyridoxal phosphate + Ammonia + Hydrogen peroxide (R00277, EC 1.4.3.5). Catalysed by pyridoxamine 5'-phosphate oxidase: PpBr36_01051, PpBr36_02913.
- Pyridoxamine phosphate <=> Pyridoxamine. ATP + Pyridoxamine <=> ADP + Pyridoxamine phosphate (R02493, EC 2.7.1.35). Catalysed by pyridoxine kinase: PpBr36_08649.
- D-Gluconic acid <=> D-Glucono-1,5-lactone. D-Glucono-1,5-lactone + H2O <=> D-Gluconic acid (R01519, EC 3.1.1.17). Catalysed by gluconolactonase: PpBr36_02812, PpBr36_03970.
- D-Gluconic acid <=> 6-Phospho-D-gluconate. ATP + D-Gluconic acid <=> ADP + 6-Phospho-D-gluconate (R01737, EC 2.7.1.12). Catalysed by gluconokinase: PpBr36_00234.
- O-Phospho-L-serine <=> L-Cysteine. O-Phospho-L-serine + Hydrogen sulfide <=> L-Cysteine + Orthophosphate (R07274, EC 2.5.1.47). Catalysed by cysteine synthase: PpBr36_05720, PpBr36_06057.
- Androstenedione <=> 5alpha-Androstane-3,17-dione. 5alpha-Androstane-3,17-dione + NADP+ <=> Androstenedione + NADPH + H+ (R10242, EC 1.3.1.22). Catalysed by 3-oxo-5-alpha-steroid 4-dehydrogenase 3 / polyprenol reductase: PpBr36_05220.
- Estrone <=> Estradiol-17beta. Estradiol-17beta + NAD+ <=> Estrone + NADH + H+ (R02352, EC 1.1.1.62). Catalysed by 17beta-estradiol 17-dehydrogenase / very-long-chain 3-oxoacyl-CoA reductase: PpBr36_03470.
- Estriol <=> 16alpha-Hydroxyestrone. Estriol + NAD+ <=> 16alpha-Hydroxyestrone + NADH + H+ (R04681, EC 1.1.1.62). Catalysed by 17beta-estradiol 17-dehydrogenase / very-long-chain 3-oxoacyl-CoA reductase: PpBr36_03470.
- Estriol <=> 16alpha-Hydroxyestrone. Estriol + NADP+ <=> 16alpha-Hydroxyestrone + NADPH + H+ (R04682, EC 1.1.1.62). Catalysed by 17beta-estradiol 17-dehydrogenase / very-long-chain 3-oxoacyl-CoA reductase: PpBr36_03470.
- Estrone <=> Estradiol-17beta. Estradiol-17beta + NADP+ <=> Estrone + NADPH + H+ (R02353, EC 1.1.1.62). Catalysed by 17beta-estradiol 17-dehydrogenase / very-long-chain 3-oxoacyl-CoA reductase: PpBr36_03470.
- dTMP <=> dTDP. dTDP + H2O <=> dTMP + Orthophosphate (R02092, EC 3.6.1.5). Catalysed by Golgi apyrase: PpBr36_01707.
- dTDP <=> dTTP. dTTP + H2O <=> dTDP + Orthophosphate (R02095, EC 3.6.1.5). Catalysed by Golgi apyrase: PpBr36_01707.
- dTTP <=> dTMP. dTTP + H2O <=> dTMP + Diphosphate (R11323, EC 3.6.1.-). Catalysed by nucleoside triphosphate pyrophosphatase: PpBr36_00828.
- Thymidine <=> dTMP. dTMP + H2O <=> Thymidine + Orthophosphate (R01569, EC 3.1.3.89). Catalysed by 5'-deoxynucleotidase: PpBr36_01462.
- Biotin <=> Biotinyl-5'-AMP. ATP + Biotin <=> Diphosphate + Biotinyl-5'-AMP (R01074, EC 6.3.4.10, 6.3.4.11, 6.3.4.15, 6.3.4.9). Catalysed by biotin---protein ligase: PpBr36_08732.
- Biotinyl-5'-AMP <=> Holo-[carboxylase]. Biotinyl-5'-AMP + Apo-[carboxylase] <=> AMP + Holo-[carboxylase] (R05145, EC 6.3.4.10, 6.3.4.11, 6.3.4.15, 6.3.4.9). Catalysed by biotin---protein ligase: PpBr36_08732.
- Urea <=> Urea-1-carboxylate. ATP + Urea + HCO3- <=> ADP + Orthophosphate + Urea-1-carboxylate (R00774, EC 6.3.4.6). Catalysed by urea carboxylase / allophanate hydrolase: PpBr36_00195.
- Urea-1-carboxylate <=> CO2. Urea-1-carboxylate + H2O <=> 2 CO2 + 2 Ammonia (R00005, EC 3.5.1.54). Catalysed by urea carboxylase / allophanate hydrolase: PpBr36_00195.
- Urea <=> HCO3-. Urea + 2 H2O <=> HCO3- + 2 Ammonia (R13420, EC 3.5.1.5). Catalysed by urease: PpBr36_00834.
- HCO3- <=> CO2. HCO3- + H+ <=> CO2 + H2O (R10092, EC 4.2.1.1). Catalysed by carbonic anhydrase: PpBr36_00300, PpBr36_09845.
- Starch <=> alpha-D-Glucose. Starch + H2O <=> D-Glucose + Starch (R01790, EC 3.2.1.3). Catalysed by glucoamylase: PpBr36_08041.
- Starch <=> Dextrin. Starch <=> Dextrin + Maltose (R02112, EC 3.2.1.1). Catalysed by alpha-amylase: PpBr36_06428, PpBr36_09168, PpBr36_09545, PpBr36_09562, PpBr36_10068, PpBr36_10070.
- Maltodextrin <=> Maltose. Maltodextrin + H2O <=> Maltose (R11262, EC 3.2.1.1). Catalysed by alpha-amylase: PpBr36_06428, PpBr36_09168, PpBr36_09545, PpBr36_09562, PpBr36_10068, PpBr36_10070.
- Maltose <=> D-Glucose. Maltose + H2O <=> 2 D-Glucose (R00028, EC 3.2.1.20). Catalysed by alpha-glucosidase: PpBr36_07759.
- 4a-Hydroxytetrahydrobiopterin <=> Dihydrobiopterin. 4a-Hydroxytetrahydrobiopterin <=> Dihydrobiopterin + H2O (R04734, EC 4.2.1.96). Catalysed by 4a-hydroxytetrahydrobiopterin dehydratase: PpBr36_02960.
- Tetrahydrobiopterin <=> 7,8-Dihydrobiopterin. Tetrahydrobiopterin + NADP+ <=> 7,8-Dihydrobiopterin + NADPH + H+ (R11765, EC 1.5.1.3). Catalysed by dihydrofolate reductase: PpBr36_00487.
